One subsystem of Serinicoccus-marinus (paromita98/RECONSTRUCTION-OF-GENOME-SCALE-METABOLIC-MODEL), a genome-scale metabolic model of Serinicoccus marinus: 6 reactions and 7 genes.

1. L-Tryptophan:2-oxoglutarate aminotransferase, EC 2.6.1.1, 2.6.1.57, 2.6.1.27
   2-Oxoglutarate + L-Tryptophan ⇌ L-Glutamate + Indolepyruvate  (cytosol)
   Genes: NZ_CP043808_1_2527599_2528771

2. L-Phenylalanine:2-oxoglutarate aminotransferase, EC 2.6.1.1, 2.6.1.57, 2.6.1.27
   2-Oxoglutarate + L-Phenylalanine ⇌ L-Glutamate + Phenylpyruvate  (cytosol)
   Genes: NZ_CP043808_1_2527599_2528771

3. 5-Hydroxy-L-tryptophan:2-oxoglutarate aminotransferase, EC 2.6.1.1, 2.6.1.57, 2.6.1.27
   2-Oxoglutarate + 5-Hydroxy-L-tryptophan ⇌ L-Glutamate + 5-Hydroxyindolepyruvate  (cytosol)
   Genes: NZ_CP043808_1_2527599_2528771

4. phenylpyruvate carboxy-lyase (phenylacetaldehyde-forming), EC 4.1.1.43
   H+ + Phenylpyruvate → CO2 + alpha-Tolualdehyde  (cytosol)
   Genes: NZ_CP043808_1_2932312_2931356 or NZ_CP043808_1_3044951_3045910

5. Phenylacetaldehyde:NAD+ oxidoreductase, EC 1.2.1.39
   H2O + NAD + alpha-Tolualdehyde ⇌ H+ + NADH + PACT  (cytosol)
   Genes: NZ_CP043808_1_1169361_1170830 or NZ_CP043808_1_118565_117198 or NZ_CP043808_1_1233613_1234986 or NZ_CP043808_1_1243230_1244666

6. 3-(indol-3-yl)pyruvate carboxy-lyase [(2-indol-3-yl)acetaldehyde-forming], EC 4.1.1.43
   H+ + Indolepyruvate → CO2 + Indoleacetaldehyde  (cytosol)
   Genes: NZ_CP043808_1_2932312_2931356 or NZ_CP043808_1_3044951_3045910

Genes: NZ_CP043808_1_2527599_2528771, NZ_CP043808_1_2932312_2931356, NZ_CP043808_1_3044951_3045910, NZ_CP043808_1_1169361_1170830, NZ_CP043808_1_118565_117198, NZ_CP043808_1_1233613_1234986, NZ_CP043808_1_1243230_1244666

Subsystem: L-phenylalanine degradation II (anaerobic)